Steroid degradation in Burkholderia cenocepacia (strain AU 1054)
Subsystem of Path2Models BMID000000141218, a genome-scale metabolic model of Burkholderia cenocepacia (strain AU 1054). It holds 6 reactions and 1 gene.
The model assigns no subsystems; reactions are grouped by the KEGG pathway of their KEGG reaction, so a group may be only a fragment of its pathway. Arrows are two-way because the pipeline did not curate directions.

- H2O + 3-Hydroxy-5,9,17-trioxo-4,5:9,10-disecoandrosta-1(10),2-dien-4-oate <=> H(+) + 2-Hydroxy-cis-hex-2,4-dienoate + 9,17-dioxo-1,2,3,4,10,19-hexanorandrostan-5-oate in the intracellular. 4,5:9,10-diseco-3-hydroxy-5,9,17-trioxoandrosta-1(10),2-diene-4-oate hydrolase ( (2Z,4Z)-2-hydroxyhexa-2,4-dienoate-forming) (EC 3.7.1.17), no gene assigned.
- H(+) + 3-Hydroxy-5,9,17-trioxo-4,5:9,10-disecoandrosta-1(10),2-dien-4-oate <=> 3,4-dihydroxy-9,10-secoandrosta-1,3,5(10)-triene-9,17-dione + dioxygen in the intracellular. 3,4-Dihydroxy-9,10-secoandrosta-1,3,5(10)-triene-9,17-dione:oxygen 4,5-oxidoreductase (decyclizing) (EC 1.13.11.25), no gene assigned.
- H(+) + H2O + 3,4-dihydroxy-9,10-secoandrosta-1,3,5(10)-triene-9,17-dione + flavin mononucleotide <=> FMNH2 + dioxygen + 3-hydroxy-9,10-secoandrosta-1,3,5(10)-triene-9,17-dione in the intracellular. 3-hydroxy-9,10-secoandrosta-1,3,5(10)-triene-9,17-dione,FMNH2:oxygen oxidoreductase (EC 1.14.14.12), no gene assigned.
- 3-hydroxy-9,10-secoandrosta-1,3,5(10)-triene-9,17-dione <=> 9alpha-hydroxyandrosta-1,4-diene-3,17-dione in the intracellular. R09885, no gene assigned.
- H2O + 9alpha-hydroxyandrosta-1,4-diene-3,17-dione + NAD(+) <=> H(+) + NADH(2-) + androsta-1,4-diene-3,17-dione + dioxygen in the intracellular. androsta-1,4-diene-3,17-dione,NADH:oxygen oxidoreductase (9alpha-hydroxylating) (EC 1.14.13.142), encoded by MetaCyc_GHKX_2845_MONOMER.
- androstenedione + an oxidized electron acceptor <=> AH2 + androsta-1,4-diene-3,17-dione in the intracellular. androstenedione:acceptor Delta1-oxidoreductase (EC 1.3.99.4), no gene assigned.